One subsystem of Path2Models BMID000000142523, a genome-scale metabolic model of Helicobacter pylori (strain F32): 3 reactions and 3 genes.
The model assigns no subsystems; reactions are grouped by the KEGG pathway of their KEGG reaction, so a group may be only a fragment of its pathway. Arrows are two-way because the pipeline did not curate directions.

1. S-adenosylmethioninamine:spermidine 3-aminopropyltransferase, EC 2.5.1.16, 2.5.1.22
   H(+) + 5'-S-methyl-5'-thioadenosine + spermine(4+) <=> spermidine(3+) + S-adenosylmethioninaminium  (intracellular)
   Genes: HPF32_0800

2. (R)-Pantoate:beta-alanine ligase (AMP-forming), EC 6.3.2.1
   H(+) + diphosphate(3-) + AMP + (R)-pantothenate <=> beta-alanine zwitterion + ATP + (R)-pantoate  (intracellular)
   Genes: HPF32_0006

3. L-aspartate 1-carboxy-lyase (beta-alanine-forming), EC 4.1.1.11, 4.1.1.15
   H(+) + L-aspartate(1-) <=> CO(2) + beta-alanine zwitterion  (intracellular)
   Genes: HPF32_1281

Genes: HPF32_0800, HPF32_0006, HPF32_1281

Subsystem: beta-Alanine metabolism